Vitamin B6 metabolism in Prevotella sp. CAG:1124 (metagenomic species pangenome msp_0568)
Subsystem of Gut microbiome atlas model msp_0568, a genome-scale metabolic model of Prevotella sp. CAG:1124 (metagenomic species pangenome msp_0568). It holds 10 reactions.
The model file names no subsystems; reactions are grouped by the subsystem or pathway that their identifiers have in BiGG, VMH, KEGG or MetaCyc, so a group may be only a fragment of its pathway.

reaction | equation | compartment | EC | gene rule | PMID
ATP:pyridoxal 5'-phosphotransferase | ATP + Pyridoxal -> ADP + Pyridoxal phosphate | cytosol | 2.7.1.35 | - | -
Pyridoxine:NADP+ 4-oxidoreductase | NADPH + H+ + Pyridoxal -> NADP + Pyridoxol | cytosol | 1.1.1.65 | - | -
ATP:pyridoxal 5'-phosphotransferase | ATP + Pyridoxol -> ADP + Pyridoxine phosphate | cytosol | 2.7.1.35 | - | -
ATP:pyridoxal 5'-phosphotransferase | ATP + PM -> ADP + Pyridoxamine phosphate | cytosol | 2.7.1.35 | - | -
4-phospho-D-erythronate:NAD+ 2-oxidoreductase | NAD + 4-Phosphoerythronate <-> NADH + H+ + 2-Oxo-3-hydroxy-4-phosphobutanoate | cytosol | 1.1.1.290 | - | -
O-Phospho-4-hydroxy-L-threonine:2-oxoglutarate aminotransferase | 2-Oxoglutarate + 4-(Phosphonooxy)-threonine <-> L-Glutamate + 2-Oxo-3-hydroxy-4-phosphobutanoate | cytosol | 2.6.1.52 | - | -
O-Phospho-4-hydroxy-L-threonine phospho-lyase (adding water) | H2O + 4-(Phosphonooxy)-threonine -> Phosphate + H+ + 4-Hydroxy-L-threonine | cytosol | 4.2.3.1 | - | -
NAD-dependent threonine 4-phosphate dehydrogenase | NAD + 4-(Phosphonooxy)-threonine <-> NADH + H+ + 2-Amino-3-oxo-4-phosphonooxybutyrate | cytosol | 1.1.1.262 | - | -
rxn05116 | H+ + 2-Amino-3-oxo-4-phosphonooxybutyrate -> CO2 + 3-Amino-2-oxopropyl phosphate | cytosol | - | - | -
pyridoxine 5'-phosphate synthase | 1-deoxy-D-xylulose5-phosphate + 3-Amino-2-oxopropyl phosphate -> 2 H2O + Phosphate + 2 H+ + Pyridoxine phosphate | cytosol | 2.6.99.2 | - | -